Cardiolipin Biosynthesis CL(15:0/15:0/a-17:0/i-21:0) (SMP0278910, PW280706)

Organism: Mus musculus
Category: Metabolite Pathway / Metabolic
Propagated by homology from PW206223

Reactions among these elements:
1. Dihydroxyacetone phosphate + NADH => Glycerol 3-phosphate + NAD; enzyme: Glycerol-3-phosphate dehydrogenase [NAD(+)], cytoplasmic (Gpd1)
2. CDP-DG(15:0/15:0) + Glycerol 3-phosphate => PGP(15:0/15:0) + Cytidine monophosphate; enzyme: CDP-diacylglycerol--glycerol-3-phosphate 3-phosphatidyltransferase, mitochondrial
3. Pentadecanoyl-CoA + Glycerol 3-phosphate => Coenzyme A + LysoPA(15:0/0:0); enzyme: Glycerol-3-phosphate acyltransferase (Gpam), glycerol-3-phosphate acyltransferase
4. LysoPA(15:0/0:0) + Pentadecanoyl-CoA => Coenzyme A + PA(15:0/15:0); enzyme: 1-Acyl-sn-glycerol-3-phosphate acyltransferase epsilon

Proteins:
Glycerol-3-phosphate dehydrogenase [NAD(+)], cytoplasmic (Gpd1, P13707); Glycerol-3-phosphate dehydrogenase [NAD(+)], cytoplasmic (Gpd1, Q5DTS5); 1-Acyl-sn-glycerol-3-phosphate acyltransferase epsilon (Agpat5, Q9D1E8); 1-acyl-sn-glycerol-3-phosphate acyltransferase epsilon (Agpat5, Q8CGN6); Phosphatidate cytidylyltransferase 2 (Cds2, Q99L43); Phosphatidate cytidylyltransferase 2 (Cds2, Q6NSU1); CDP-diacylglycerol--glycerol-3-phosphate 3-phosphatidyltransferase, mitochondrial (Pgs1, Q8BHF7); CDP-diacylglycerol--glycerol-3-phosphate 3-phosphatidyltransferase, mitochondrial (Pgs1, Q8R4R7); Phosphatidylglycerophosphatase and protein-tyrosine phosphatase 1 (Ptpmt1, Q66GT5); Phosphatidylglycerophosphatase and protein-tyrosine phosphatase 1 (Ptpmt1, Q9D622); Glycerol-3-phosphate acyltransferase; Cardiolipin synthase

Genes in the diagram:
Gpam, Crls1

Metabolites:
CDP-DG(15:0/15:0); CDP-DG(a-17:0/i-21:0); Coenzyme A; Cytidine monophosphate; Cytidine triphosphate; Dihydroxyacetone phosphate; Glycerol 3-phosphate; Hydrogen Ion; LysoPA(15:0/0:0); NAD; NADH; PA(15:0/15:0); Pentadecanoyl-CoA; PG(16:0/16:0); PGP(15:0/15:0); Phosphate; Pyrophosphate; Water

Description:
Cardiolipin (CL) is an important component of the inner mitochondrial membrane where it constitutes about 20% of the total lipid composition. It is essential for the optimal function of numerous enzymes that are involved in mitochondrial energy metabolism (Wikipedia). Cardiolipin biosynthesis occurs mainly in the mitochondria, but there also exists an alternative synthesis route for CDP-diacylglycerol that takes place in the endoplasmic reticulum. This second route may supplement this pathway. All membrane-localized enzymes are coloured dark green in the image. First, dihydroxyacetone phosphate (or glycerone phosphate) from glycolysis is used by the cytosolic enzyme glycerol-3-phosphate dehydrogenase [NAD(+)] to synthesize sn-glycerol 3-phosphate. Second, the mitochondrial outer membrane enzyme glycerol-3-phosphate acyltransferase esterifies an acyl-group to the sn-1 position of sn-glycerol 3-phosphate to form 1-acyl-sn-glycerol 3-phosphate (lysophosphatidic acid or LPA). Third, the enzyme 1-acyl-sn-glycerol-3-phosphate acyltransferase converts LPA into phosphatidic acid (PA or 1,2-diacyl-sn-glycerol 3-phosphate) by esterifying an acyl-group to the sn-2 position of the glycerol backbone. PA is then transferred to the inner mitochondrial membrane to continue cardiolipin synthesis. Fourth, magnesium-dependent phosphatidate cytidylyltransferase catalyzes the conversion of PA into CDP-diacylglycerol. Fifth, CDP-diacylglycerol--glycerol-3-phosphate 3-phosphatidyltransferase synthesizes phosphatidylglycerophosphate (PGP). Sixth, phosphatidylglycerophosphatase and protein-tyrosine phosphatase dephosphorylates PGP to form phosphatidylglycerol (PG). Last, cardiolipin synthase catalyzes the synthesis of cardiolipin by transferring a phosphatidyl group from a second CDP-diacylglycerol to PG. It requires a divalent metal cation cofactor.

References:
PMID 3027100, PMID 3755721, PMID 3015943, PMID 1721057, PMID 16682971, PMID 16141072